Vitamin B6 metabolism - Klebsiella pneumoniae subsp. pneumoniae KPNIH10
KEGG pathway kpc00750
Organism: Klebsiella pneumoniae subsp. pneumoniae KPNIH10 (Prokaryotes > Bacteria > Enterobacteria > Klebsiella)
Projected from a reference pathway through KEGG orthologs, so not all of it need apply to this organism.
Class: Metabolism > Metabolism of cofactors and vitamins

## Pyridoxal phosphate biosynthesis, erythrose-4P => pyridoxal-P (module M00124, complete in this genome)
1. D-Erythrose 4-phosphate <=> 4-Phospho-D-erythronate. D-Erythrose 4-phosphate + NAD+ + H2O <=> 4-Phospho-D-erythronate + NADH + H+ (R01825, EC 1.2.1.72). Catalysed by D-erythrose 4-phosphate dehydrogenase: gapA (KPNIH10_22025).
2. 4-Phospho-D-erythronate <=> 2-Oxo-3-hydroxy-4-phosphobutanoate. 4-Phospho-D-erythronate + NAD+ <=> 2-Oxo-3-hydroxy-4-phosphobutanoate + NADH + H+ (R04210, EC 1.1.1.290). Catalysed by erythronate-4-phosphate dehydrogenase: KPNIH10_18435.
3. 2-Oxo-3-hydroxy-4-phosphobutanoate <=> O-Phospho-4-hydroxy-L-threonine. O-Phospho-4-hydroxy-L-threonine + 2-Oxoglutarate <=> 2-Oxo-3-hydroxy-4-phosphobutanoate + L-Glutamate (R05085, EC 2.6.1.52). Catalysed by phosphoserine aminotransferase: KPNIH10_09110.
4. O-Phospho-4-hydroxy-L-threonine => 2-Amino-3-oxo-4-phosphonooxybutyrate. O-Phospho-4-hydroxy-L-threonine + NAD+ <=> 2-Amino-3-oxo-4-phosphonooxybutyrate + NADH + H+ (R05681, EC 1.1.1.262). Catalysed by 4-hydroxythreonine-4-phosphate dehydrogenase: pdxA (KPNIH10_03865).
5. 2-Amino-3-oxo-4-phosphonooxybutyrate => 3-Amino-2-oxopropyl phosphate. 2-Amino-3-oxo-4-phosphonooxybutyrate <=> 3-Amino-2-oxopropyl phosphate + CO2 (R07406, EC 1.1.1.262). Catalysed by 4-hydroxythreonine-4-phosphate dehydrogenase: pdxA.
6. 3-Amino-2-oxopropyl phosphate => Pyridoxine phosphate. 3-Amino-2-oxopropyl phosphate + 1-Deoxy-D-xylulose 5-phosphate <=> Pyridoxine phosphate + Orthophosphate + 2 H2O (R05838, EC 2.6.99.2). Catalysed by pyridoxine 5-phosphate synthase: KPNIH10_19610.
7. Pyridoxine phosphate => Pyridoxal phosphate. Pyridoxine phosphate + Oxygen <=> Hydrogen peroxide + Pyridoxal phosphate (R00278, EC 1.4.3.5). Catalysed by pyridoxamine 5'-phosphate oxidase: KPNIH10_14590.

## Further reactions
O-Phospho-4-hydroxy-L-threonine => 4-Hydroxy-L-threonine. O-Phospho-4-hydroxy-L-threonine + H2O <=> 4-Hydroxy-L-threonine + Orthophosphate (R05086, EC 4.2.3.1). Catalysed by threonine synthase: KPNIH10_03635.
Pyridoxine <=> Pyridoxal. Pyridoxine + NADP+ <=> Pyridoxal + NADPH + H+ (R01708, EC 1.1.1.65). Catalysed by pyridoxine 4-dehydrogenase: KPNIH10_21610.
Pyridoxal => Pyridoxal phosphate. ATP + Pyridoxal <=> ADP + Pyridoxal phosphate (R00174, EC 2.7.1.35). Catalysed by pyridoxine kinase: KPNIH10_14580, pdxK (KPNIH10_18720).
Pyridoxal phosphate => Pyridoxal. Pyridoxal phosphate + H2O <=> Pyridoxal + Orthophosphate (R00173, EC 3.1.3.74). Catalysed by pyridoxal phosphatase: KPNIH10_08045; sugar-phosphatase / pyridoxal phosphatase: KPNIH10_00895.
Pyridoxine <=> Pyridoxal. Pyridoxine + Oxygen <=> Pyridoxal + Hydrogen peroxide (R01711, EC 1.4.3.5). Catalysed by pyridoxamine 5'-phosphate oxidase: KPNIH10_14590.
Pyridoxine => Pyridoxine phosphate. ATP + Pyridoxine <=> ADP + Pyridoxine phosphate (R01909, EC 2.7.1.35). Catalysed by pyridoxine kinase: KPNIH10_14580, pdxK.
Pyridoxine phosphate => Pyridoxine. Pyridoxine + Orthophosphate <=> Pyridoxine phosphate + H2O (R01911, EC 3.1.3.74). Catalysed by sugar-phosphatase / pyridoxal phosphatase: KPNIH10_00895.
Pyridoxamine phosphate => Pyridoxal phosphate. Pyridoxamine phosphate + H2O + Oxygen <=> Pyridoxal phosphate + Ammonia + Hydrogen peroxide (R00277, EC 1.4.3.5). Catalysed by pyridoxamine 5'-phosphate oxidase: KPNIH10_14590.
Pyridoxamine <=> Pyridoxal. Pyridoxamine + H2O + Oxygen <=> Pyridoxal + Ammonia + Hydrogen peroxide (R01710, EC 1.4.3.5). Catalysed by pyridoxamine 5'-phosphate oxidase: KPNIH10_14590.
Pyridoxamine => Pyridoxamine phosphate. ATP + Pyridoxamine <=> ADP + Pyridoxamine phosphate (R02493, EC 2.7.1.35). Catalysed by pyridoxine kinase: KPNIH10_14580, pdxK.

## Modules complete in this genome
Pyridoxal phosphate biosynthesis, erythrose-4P => pyridoxal-P (M00124)
